Generated by homology with MetaCyc database (JunGeng/Microbiota-D3): UDP-N-acetyl-D-glucosamine biosynthesis II
Organism: Ligilactobacillus salivarius UCC118
4 reactions and 5 genes.

- ATP + D-Glucose -> ADP + D-glucose-6-phosphate + H+ in the system. glucokinase;alpha-D-glucopyranose 6-kinase;ATP:D-glucose 6-phosphotransferase;hexokinase (EC 2.7.1.1, 2.7.1.2), encoded by YP_535444.1 or YP_536824.1.
- D-glucose-6-phosphate <-> beta-D-fructofuranose 6-phosphate in the system. phosphohexose isomerase;phosphoglucose isomerase;glucose-6-phosphate isomerase;Glucose-6-phosphate isomerase;glucose 6-phosphate isomerase (EC 5.3.1.9), encoded by YP_535356.1.
- beta-D-fructofuranose 6-phosphate + L-glutamine <-> D-Glucosamine phosphate + L-glutamate in the system. glutamine:fructose-6-phosphate amidotransferase;D-glucosamine-6-phosphate synthase;glutaminemdashfructose-6-phosphate transaminase;glucosamine:fructose-6-phosphate aminotransferase;L-glutaminemdashD-fructose-6-phosphate aminotransferase;glucosamine-fructose-6-phosphate aminotransferase (EC 2.6.1.16), encoded by YP_536512.1.
- N-acetyl-alpha-D-glucosamine 1-phosphate + H+ + UTP -> diphosphate + UDP-N-acetyl-alpha-D-glucosamine in the system. UDP-N-acetylglucosamine pyrophosphorylase;N-acetylglucosamine-1-phosphate uridylyltransferase;N-acetylglucosamine-1-phosphate uridyltransferase;UDP-N-acetylglucosamine diphosphorylase (EC 2.7.7.23), encoded by YP_535213.1.